One subsystem of blankName (kaist-sbml/BtaSBML2964), a genome-scale metabolic model of Homo sapiens: 18 reactions and 22 genes.

1. (S)-3-hydroxybutanoyl-CoA hydro-lyase, EC 4.2.1.17
   crotonyl-CoA + H2O -> (S)-3-hydroxybutyryl-CoA  (mitochondria)
   Genes: HADHA and EHHADH and ECHS1
   Evidence: PMID 1735445, 8012501, 8188243, 13295248

2. (S)-3-Hydroxybutanoyl-CoA:NAD+ oxidoreductase, EC 1.1.1.35, 1.1.1.211
   (S)-3-hydroxybutyryl-CoA + NAD+ -> acetoacetyl-CoA + H+ + NADH  (mitochondria)
   Genes: HSD17B10 and HADHA and HADH
   Evidence: PMID 10231530, 10329704, 1651711, 1735445, 6773478, 7150615, 8188243, 8687463, 9553139, 8687463, 10231530

3. acetyl-CoA:acetyl-CoA C-acetyltransferase, EC 2.3.1.9
   acetoacetyl-CoA + CoA <-> 2 acetyl-CoA  (mitochondria)
   Genes: ACAT1
   Evidence: PMID 10064897, 10806397, 1121274, 11330060, 15733928, 1679347, 16927236, 17236799, 1735445, 1979337, 3194209, 6131897, 6378901, 7911016, 8241273, 3709573

4. MAR04250
   2-amino-3-carboxymuconate semialdehyde -> H+ + H2O + quinolinate  (cytosol)

5. 3-Hydroxykynurenamine:oxygen oxidoreductase(deaminating)(flavin-containing), EC 1.4.3.4
   3-hydroxykynurenamine + O2 -> 4,8-dihydroxyquinoline + H+ + H2O2 + NH3  (cytosol)
   Genes: MAOB or MAOA

6. Indole-3-acetaldehyde:NAD+ oxidoreductase, EC 1.2.1.4, 1.2.1.5
   H2O + indole-3-acetaldehyde + NAD+ -> 2 H+ + indoleacetate + NADH  (mitochondria)
   Genes: ALDH2 or ALDH1B1 or ALDH7A1

7. MAR08564, EC 2.6.1.7
   AKG + kynurenine -> 4-(2-aminophenyl)-2,4-dioxobutanoate + glutamate  (cytosol)
   Genes: AADAT or KYAT3 or KYAT1

8. MAR08565
   4-(2-aminophenyl)-2,4-dioxobutanoate -> 4-hydroxy-2-quinolinecarboxylic acid + H2O  (cytosol)

9. MAR08566, EC 1.14.14.1
   H+ + melatonin + NADPH + O2 -> 6-hydroxymelatonin + H2O + NADP+  (cytosol)
   Genes: CYP1B1 or CYP1A1 or CYP1A2

10. MAR03119, EC 3.4.21.59
   H2O + melatonin <-> 6-hydroxymelatonin + 2 H+  (cytosol)
   Evidence: PMID 12044950

11. Kynurenine-Oxoglutarate Transaminase, EC 2.6.1.7
   AKG + kynurenine <-> glutamate + H2O + 4-hydroxy-2-quinolinecarboxylic acid  (mitochondria)
   Genes: AADAT or KYAT3
   Evidence: PMID 10756023

12. Kynurenine-Oxoglutarate Transaminase, EC 2.6.1.7
   AKG + 3-hydroxy-L-kynurenine <-> glutamate + H2O + xanthurenate  (mitochondria)
   Genes: AADAT
   Evidence: PMID 10559215, 8908429

13. Alcohol Dehydrogenase, EC 1.1.1.1
   NADP+ + 5-hydroxytryptophol <-> H+ + NADPH + 5-hydroxyindoleacetaldehyde  (mitochondria)
   Genes: ADHFE1
   Evidence: PMID 10336614

14. 5-Hydroxyindoleacetaldehyde:NAD+ Oxidoreductase, Mitochondrial, EC 1.5.1.12
   H2O + NAD+ + 5-hydroxyindoleacetaldehyde -> 2 H+ + NADH + 5-hydroxyindoleacetate  (mitochondria)
   Genes: ALDH2 or ALDH1B1 or ALDH4A1
   Evidence: PMID 11306106

15. MAR03120, EC 2.5.1.18
   4 H+ + 3 melatonin + 4 O2- -> 3 formyl-N-acetyl-5-methoxykynurenamine + 2 H2O  (cytosol)
   Evidence: PMID 12044950

16. Glutathione Transferase, EC 2.5.1.18
   GSH + 3-hydroxykynurenine-O-beta-D-glucoside <-> H2O + glutathionyl-3-hydroxykynurenine glucoside  (mitochondria)
   Genes: MGST1 or GSTZ1 or GSTK1
   Evidence: PMID 10409626

17. MAR03168, EC 3.4.15.1
   H2O + melatonin <-> H+ + melatonin radical  (cytosol)
   Evidence: PMID 12044950

18. MAR03255
   melatonin radical -> cyclic-3-hydroxymelatonin + H+  (cytosol)
   Evidence: PMID 12044950

Genes: HADHA, EHHADH, ECHS1, HSD17B10, HADH, ACAT1, MAOB, MAOA, ALDH2, ALDH1B1, ALDH7A1, AADAT, KYAT3, KYAT1, CYP1B1, CYP1A1, CYP1A2, ALDH4A1, ADHFE1, MGST1, GSTZ1, GSTK1

Subsystem: Tryptophan metabolism